A KEGG organism pathway
Organism: Massilia sp. YMA4 (Prokaryotes > Bacteria > Betaproteobacteria > Massilia)
Genes are placed on KEGG's reference pathway by orthology. The organism may not use every step.

[Reaction sequence 1]
Step 1: Nitrate => Nitrite. Nitrite + Acceptor + H2O <=> Nitrate + Reduced acceptor (R00798, EC 1.7.99.-). Catalysed by nitrate reductase / nitrite oxidoreductase, alpha subunit: DPH57_05545; nitrate reductase / nitrite oxidoreductase, beta subunit: narH (DPH57_05550); assimilatory nitrate reductase catalytic subunit: DPH57_17750; nitrate reductase gamma subunit: narI (DPH57_05560). Alternatively: Nitrate + Hydroquinone <=> Nitrite + Quinone + H2O (R09497, EC 1.7.5.1). Catalysed by nitrate reductase / nitrite oxidoreductase, alpha subunit: DPH57_05545; nitrate reductase / nitrite oxidoreductase, beta subunit: narH; nitrate reductase gamma subunit: narI.
Step 2: Nitrite => Ammonia. Ammonia + 3 NAD+ + 2 H2O <=> Nitrite + 3 NADH + 3 H+ (R00787, EC 1.7.1.15, 1.7.1.4). Catalysed by nitrite reductase (NADH) large subunit: DPH57_17765; nitrite reductase (NADH) small subunit: nirD (DPH57_17760); nitrite reductase [NAD(P)H] large subunit: DPH57_17755.

[Reaction sequence 2]
Step 1: Nitrate <=> Nitrite. Reaction R00798 (DPH57_05545, narH, DPH57_17750, narI), as in step 1 of reaction sequence 1.
Step 2: Nitrite => Nitric oxide. Nitric oxide + H2O + Ferricytochrome c <=> Nitrite + Ferrocytochrome c + H+ (R00783, EC 1.7.2.1). Catalysed by nitrite reductase (NO-forming): nirK (DPH57_05460). Alternatively: Nitric oxide + H2O + Oxidized azurin <=> Nitrite + Reduced azurin + H+ (R00785, EC 1.7.2.1). Catalysed by nitrite reductase (NO-forming): nirK.
Step 3: Nitric oxide => Nitrous oxide. 2 Nitric oxide + 2 Ferrocytochrome c + 2 H+ <=> Nitrous oxide + 2 Ferricytochrome c + H2O (R00294, EC 1.7.2.5). Catalysed by nitric oxide reductase subunit B: DPH57_05475.
Step 4: Nitrous oxide => Nitrogen. Nitrogen + 2 Ferricytochrome c + H2O <=> Nitrous oxide + 2 Ferrocytochrome c + 2 H+ (R02804, EC 1.7.2.4). Catalysed by nitrous-oxide reductase: DPH57_14220.

[Further reactions]
Nitrite => Ammonia. Ammonia + 3 NADP+ + 2 H2O <=> Nitrite + 3 NADPH + 3 H+ (R00789, EC 1.7.1.4). Catalysed by nitrite reductase [NAD(P)H] large subunit: DPH57_17755.
Ammonia => L-Glutamine. ATP + L-Glutamate + Ammonia <=> ADP + Orthophosphate + L-Glutamine (R00253, EC 6.3.1.2). Catalysed by glutamine synthetase: DPH57_17690.
L-Glutamate <=> Ammonia. L-Glutamate + NAD+ + H2O <=> 2-Oxoglutarate + Ammonia + NADH + H+ (R00243, EC 1.4.1.2, 1.4.1.3). Catalysed by glutamate dehydrogenase (NAD(P)+): DPH57_10235; glutamate dehydrogenase: DPH57_18610.
L-Glutamate <=> Ammonia. L-Glutamate + NADP+ + H2O <=> 2-Oxoglutarate + Ammonia + NADPH + H+ (R00248, EC 1.4.1.13, 1.4.1.3). Catalysed by glutamate dehydrogenase (NAD(P)+): DPH57_10235; glutamate synthase (NADPH) large chain: DPH57_20875; glutamate synthase (NADPH) small chain: gltD (DPH57_20880).
L-Glutamine => L-Glutamate. 2 L-Glutamate + NADP+ <=> L-Glutamine + 2-Oxoglutarate + NADPH + H+ (R00114, EC 1.4.1.13). Catalysed by glutamate synthase (NADPH) large chain: DPH57_20875; glutamate synthase (NADPH) small chain: gltD.
CO2 => HCO3-. HCO3- + H+ <=> CO2 + H2O (R10092, EC 4.2.1.1). Catalysed by carbonic anhydrase: DPH57_09725, DPH57_17825; carbonic anhydrase: DPH57_24355; carbonic anhydrase: DPH57_27110.
2-Nitropropane => Nitrite. Ethylnitronate + Oxygen + Reduced FMN <=> Acetaldehyde + Nitrite + FMN + H2O (R00025, EC 1.13.12.16). Catalysed by nitronate monooxygenase: DPH57_11790, DPH57_19640, DPH57_19705, DPH57_20060.

[Other genes on the map]
DPH57_05485: MFS transporter [K02575]
DPH57_05490: nitrate/nitrite transporter [K02575]
DPH57_17770: MFS transporter [K02575]

Name of this pathway: Nitrogen metabolism - Massilia sp. YMA4
KEGG pathway masy00910
Class: Metabolism > Energy metabolism

[Modules complete in this genome]
Dissimilatory nitrate reduction, nitrate => ammonia (M00530)
